A KEGG organism pathway
Organism: Tetragenococcus halophilus YJ1 (Prokaryotes > Bacteria > Bacilli > Tetragenococcus)
Projected from a reference pathway through KEGG orthologs, so not all of it need apply to this organism.

## Genes
GLW17_11210: transporter substrate-binding domain-containing protein [K02424]
GLW17_03150: transporter substrate-binding domain-containing protein [K02424]
rpoD (GLW17_10715): RNA polymerase sigma factor RpoD [K03086]
GLW17_02870: RNA polymerase factor sigma-54 [K03092]

Name of this pathway: Flagellar assembly - Tetragenococcus halophilus YJ1
KEGG pathway tey02040
Class: Cellular Processes > Cell motility
